One subsystem of AGORA 1.03 Prevotella bivia DSM 20514, a genome-scale metabolic model of Prevotella bivia DSM 20514: 26 reactions and 26 genes.

- acetate + ATP + CoA → Acetyl-CoA + AMP + Diphosphate in the cytosol. Acetyl Coenzyme A Synthetase (EC 6.2.1.1), no gene assigned.
- D-Glycerate 2-phosphate ⇌ H2O + Phosphoenolpyruvate in the cytosol. Enolase (EC 4.2.1.11), encoded by 868129.3.peg.111.
- ADP + H+ + Phosphoenolpyruvate → ATP + pyruvate in the cytosol. Pyruvate Kinase (EC 2.7.1.40), encoded by g.27853.CDS.1568.
- ATP + phosphate + pyruvate → AMP + H+ + Phosphoenolpyruvate + Diphosphate in the cytosol. Pyruvate,phosphate dikinase. (EC 2.7.9.1), encoded by g.27853.CDS.2067.
- ATP + H2O + pyruvate → AMP + 2 H+ + Phosphoenolpyruvate + phosphate in the cytosol. phosphoenolpyruvate synthase (EC 2.7.9.2), encoded by g.27853.CDS.14.
- ATP + D-Fructose 1-phosphate → ADP + D-Fructose 1,6-bisphosphate + H+ in the cytosol. fructose-1-phosphate kinase (EC 2.7.1.56), encoded by g.27853.CDS.319.
- D-Fructose 1,6-bisphosphate ⇌ Dihydroxyacetone phosphate + Glyceraldehyde 3-phosphate in the cytosol. Fructose-Bisphosphate Aldolase (EC 4.1.2.13), encoded by 868129.3.peg.1451.
- Dihydroxyacetone phosphate ⇌ Glyceraldehyde 3-phosphate in the cytosol. Triose-Phosphate Isomerase (EC 5.3.1.1), encoded by 868129.3.peg.54.
- Glyceraldehyde 3-phosphate + NAD+ + phosphate ⇌ 3-Phospho-D-glyceroyl phosphate + H+ + NADH in the cytosol. Glyceraldehyde-3-Phosphate Dehydrogenase (EC 1.2.1.12, 1.2.1.59), encoded by 868129.3.peg.1896.
- 3-Phospho-D-glyceroyl phosphate ⇌ 2,3-bisphosphonato-D-glycerate(5-) + H+ in the cytosol. Diphosphoglyceromutase (EC 5.4.2.4), encoded by g.27853.CDS.920.
- 3-Phospho-D-glycerate + ATP ⇌ 3-Phospho-D-glyceroyl phosphate + ADP in the cytosol. Phosphoglycerate Kinase (EC 2.7.2.3), encoded by 868129.3.peg.452.
- D-Fructose 1,6-bisphosphate + H2O → D-Fructose 6-phosphate + phosphate in the cytosol. Fructose-Bisphosphatase (EC 3.1.3.11), encoded by 868129.3.peg.178.
- beta-D-glucose 6-phosphate ⇌ D-Fructose 6-phosphate in the cytosol. beta-D-Glucose 6-phosphate ketol-isomerase (EC 5.3.1.9), encoded by g.27853.CDS.1089.
- ATP + D-Fructose 6-phosphate → ADP + D-Fructose 1,6-bisphosphate + H+ in the cytosol. Phosphofructokinase (EC 2.7.1.11), encoded by 868129.3.peg.202.
- D-Fructose 6-phosphate + Diphosphate → D-Fructose 1,6-bisphosphate + H+ + phosphate in the cytosol. Pyrophosphate--fructose 6-phosphate 1-phosphotransferase, beta subunit (EC 2.7.1.90), encoded by 868129.3.peg.634.
- D-Glucose 6-phosphate ⇌ D-Fructose 6-phosphate in the cytosol. Glucose-6-Phosphate Isomerase (EC 5.3.1.9), encoded by 868129.3.peg.1525.
- beta D-glucose ⇌ D-glucose in the cytosol. aldose 1-epimerase (glucose), reversible, encoded by g.27853.CDS.558.
- ATP + D-glucose → ADP + D-Glucose 6-phosphate + H+ in the cytosol. Hexokinase (D-Glucose:ATP) (EC 2.7.1.1, 2.7.1.2), encoded by 868129.3.peg.586.
- D-Glucose 6-phosphate ⇌ beta-D-glucose 6-phosphate in the cytosol. alpha-D-Glucose 6-phosphate ketol-isomerase (EC 5.1.3.15, 5.3.1.9), encoded by g.27853.CDS.1089.
- beta D-Glucose 1-phosphate ⇌ beta-D-glucose 6-phosphate in the cytosol. phosphoglucomutase, encoded by g.27853.CDS.1800 or g.27853.CDS.1800.
- D-Glucose 1-phosphate ⇌ D-Glucose 6-phosphate in the cytosol. Phosphoglucomutase (EC 5.4.2.2, 5.4.2.5, 5.4.2.8), encoded by g.27853.CDS.188 or g.27853.CDS.1800.
- ATP + beta D-glucose → ADP + beta-D-glucose 6-phosphate + H+ in the cytosol. ATPD-glucose 6-phosphotransferase, encoded by g.27853.CDS.120.
- dihydrolipoamide + NAD+ → H+ + lipoamide + NADH in the cytosol. pyruvate dehydrogenase (dihydrolipoamide dehydrogenase), encoded by g.27853.CDS.88.
- GTP + Oxaloacetate → CO2 + GDP + Phosphoenolpyruvate in the cytosol. Phosphoenolpyruvate Carboxykinase (GTP), encoded by g.27853.CDS.19.
- ATP + D-Tagatose 6-phosphate → ADP + H+ + D-Tagatose 1,6-biphosphate in the cytosol. Phosphofructokinase (EC 2.7.1.11, 2.7.1.144, 2.7.1.56), encoded by g.27853.CDS.721 or (g.27853.CDS.1943 or g.27853.CDS.1387) or g.27853.CDS.319.
- D-Glycerate 2-phosphate ⇌ 3-Phospho-D-glycerate in the cytosol. Phosphoglycerate Mutase (EC 5.4.2.1, 5.4.2.11, 5.4.2.12), encoded by 868129.3.peg.1347.

Genes: g.27853.CDS.920, 868129.3.peg.111, 868129.3.peg.1451, 868129.3.peg.178, g.27853.CDS.319, g.27853.CDS.1089, g.27853.CDS.558, 868129.3.peg.1896, 868129.3.peg.586, g.27853.CDS.120, g.27853.CDS.88, g.27853.CDS.19, 868129.3.peg.202, 868129.3.peg.634, g.27853.CDS.721, g.27853.CDS.1943, g.27853.CDS.1387, 868129.3.peg.1525, 868129.3.peg.452, 868129.3.peg.1347, g.27853.CDS.188, g.27853.CDS.1800, g.27853.CDS.2067, g.27853.CDS.14, g.27853.CDS.1568, 868129.3.peg.54

Subsystem: Glycolysis/gluconeogenesis